One subsystem of ArabidopsisCoreModel (emilpaulitz/PCM), a genome-scale metabolic model of Arabidopsis thaliana: 3 reactions and 1 gene.

- Nicotinamide adenine dinucleotide phosphate + 5,6-Dihydrouracil <=> H+ + Nicotinamide adenine dinucleotide phosphate - reduced + Uracil in the chloroplast. 5,6-Dihydrouracil:NADP+ oxidoreductase (EC 1.3.1.2), encoded by PYD1.
- H2O + 5,6-Dihydrouracil <=> 3-Ureidopropionate in the chloroplast. 5,6-dihydrouracil amidohydrolase (EC 3.5.2.2), no gene assigned. Evidence and GPR from Uniprot or BRENDA
- H2O + H+ + 3-Ureidopropionate => CO2 + Ammonia + beta-Alanine in the chloroplast. 3-ureidopropanoate amidohydrolase (EC 3.5.1.6), no gene assigned. Evidence and GPR from Uniprot or BRENDA

Subsystem: Pyrimidine metabolism,Pantothenate and CoA biosynthesis,MetaCyc:uracil degradation I (reductive)